Fatty acid elongation in Salmonella enterica subsp. enterica serovar Typhimurium str. LT2
Subsystem of KBase model GCF_000006945.2, a genome-scale metabolic model of Salmonella enterica subsp. enterica serovar Typhimurium str. LT2. It holds 17 reactions and 5 genes.
The model file names no subsystems; reactions are grouped by the subsystem or pathway that their identifiers have in BiGG, VMH, KEGG or MetaCyc, so a group may be only a fragment of its pathway.

- NAD + (S)-3-Hydroxyhexadecanoyl-CoA <-> NADH + H+ + 3-Oxopalmitoyl-CoA in the cytosol. (S)-3-Hydroxyhexadecanoyl-CoA:NAD+ oxidoreductase (EC 1.1.1.211, 1.1.1.35), encoded by yfcX and fadB. KEGG R04737.
- Acetyl-CoA + Myristoyl-CoA <-> CoA + 3-Oxopalmitoyl-CoA in the cytosol. myristoyl-CoA:acetylCoA C-myristoyltransferase (EC 2.3.1.155, 2.3.1.16), encoded by yfcY and fadA. KEGG R03991.
- Acetyl-CoA + Hexanoyl-CoA <-> CoA + 3-Oxooctanoyl-CoA in the cytosol. Hexanoyl-CoA:acetyl-CoA C-acyltransferase (EC 2.3.1.16), encoded by fadA and yfcY. KEGG R04747.
- NAD + (S)-Hydroxyoctanoyl-CoA <-> NADH + H+ + 3-Oxooctanoyl-CoA in the cytosol. (S)-Hydroxyoctanoyl-CoA:NAD+ oxidoreductase (EC 1.1.1.211, 1.1.1.35), encoded by yfcX and fadB. KEGG R04745.
- (S)-Hydroxydecanoyl-CoA <-> H2O + (2E)-Decenoyl-CoA in the cytosol. (S)-Hydroxydecanoyl-CoA hydro-lyase (EC 4.2.1.17, 4.2.1.74), encoded by yfcX and fadB. KEGG R04744.
- (S)-3-Hydroxydodecanoyl-CoA <-> H2O + (2E)-Dodecenoyl-CoA in the cytosol. (S)-3-Hydroxydodecanoyl-CoA hydro-lyase (EC 4.2.1.17, 4.2.1.74), encoded by yfcX and fadB. KEGG R04170.
- NAD + (S)-3-Hydroxytetradecanoyl-CoA <-> NADH + H+ + 3-Oxotetradecanoyl-CoA in the cytosol. (S)-3-Hydroxytetradecanoyl-CoA:NAD+ oxidoreductase (EC 1.1.1.211, 1.1.1.35), encoded by yfcX and fadB. KEGG R04739.
- Acetyl-CoA + Lauroyl-CoA <-> CoA + 3-Oxotetradecanoyl-CoA in the cytosol. Lauroyl-CoA:acetyl-CoA C-acyltransferase (EC 2.3.1.16), encoded by fadA and yfcY. KEGG R03858.
- (S)-3-Hydroxyhexadecanoyl-CoA <-> H2O + (2E)-Hexadecenoyl-CoA in the cytosol. (S)-3-Hydroxyhexadecanoyl-CoA hydro-lyase (EC 4.2.1.17, 4.2.1.74), encoded by yfcX and fadB. KEGG R04738.
- NAD + (S)-Hydroxydecanoyl-CoA <-> NADH + H+ + 3-Oxodecanoyl-CoA in the cytosol. (S)-Hydroxydecanoyl-CoA:NAD+ oxidoreductase (EC 1.1.1.211, 1.1.1.35), encoded by yfcX and fadB. KEGG R04743.
- Acetyl-CoA + Octanoyl-CoA <-> CoA + 3-Oxodecanoyl-CoA in the cytosol. Octanoyl-CoA:acetyl-CoA C-acyltransferase (EC 2.3.1.16), encoded by fadA and yfcY. KEGG R03778.
- (S)-Hydroxyoctanoyl-CoA <-> H2O + (2E)-Octenoyl-CoA in the cytosol. (S)-Hydroxyoctanoyl-CoA hydro-lyase (EC 4.2.1.17, 4.2.1.74), encoded by yfcX and fadB. KEGG R04746.
- Acetyl-CoA + Decanoyl-CoA <-> CoA + 3-Oxododecanoyl-CoA in the cytosol. Decanoyl-CoA:acetyl-CoA C-acyltransferase (EC 2.3.1.16), encoded by yfcY and fadA. KEGG R04742.
- NAD + (S)-3-Hydroxydodecanoyl-CoA <-> NADH + H+ + 3-Oxododecanoyl-CoA in the cytosol. (S)-3-Hydroxydodecanoyl-CoA:NAD+ oxidoreductase (EC 1.1.1.211, 1.1.1.35), encoded by yfcX and fadB. KEGG R04741.
- NAD + (S)-Hydroxyhexanoyl-CoA <-> NADH + H+ + 3-Oxohexanoyl-CoA in the cytosol. (S)-Hydroxyhexanoyl-CoA:NAD+ oxidoreductase (EC 1.1.1.211, 1.1.1.35), encoded by yfcX and fadB. KEGG R04748.
- Acetyl-CoA + Butyryl-CoA <-> CoA + 3-Oxohexanoyl-CoA in the cytosol. butanoyl-CoA:acetyl-CoA C-butanoyltransferase (EC 2.3.1.16, 2.3.1.9), encoded by (fadA and yfcY) or (yfcY and yqeF and fadA). KEGG R01177.
- (S)-3-Hydroxytetradecanoyl-CoA <-> H2O + (2E)-Tetradecenoyl-CoA in the cytosol. (S)-3-Hydroxytetradecanoyl-CoA hydro-lyase (EC 4.2.1.17, 4.2.1.74), encoded by yfcX and fadB. KEGG R04740.

Genes: yfcX, fadB, fadA, yfcY, yqeF